One subsystem of AGORA2 Salmonella enterica subsp enterica serovar Montevideo str CT 02035320, a genome-scale metabolic model of Salmonella enterica subsp enterica serovar Montevideo str CT 02035320, version 2.01: 127 reactions and 8 genes.

- 10-methyl-trans-undec-2-enoyl-ACP + proton + Nicotinamide adenine dinucleotide - reduced => 10-methyl-undecanoyl-ACP + Nicotinamide adenine dinucleotide in the cytosol. 10-methyl-trans-undec-2-enoyl-ACPNAD+ oxidoreductase (A-specific) (EC 1.3.1.9), encoded by QX46_RS10695.
- 10-methyl-undecanoyl-ACP + proton + Malonyl-[acyl-carrier protein] => 12-methyl-3-oxo-tridecanoyl-ACP + acyl carrier protein + Carbon dioxide in the cytosol. 10-methyl-undecanoyl-ACPmalonyl-[acyl-carrier-protein] C-acyltransferase (decarboxylating) (EC 2.3.1.41), encoded by QX46_RS08020 and QX46_RS08040.
- 12-methyl-3-oxo-tridecanoyl-ACP + proton + Nicotinamide adenine dinucleotide phosphate - reduced <=> 12-methyl-3-hydroxy-tridecanoyl-ACP + Nicotinamide adenine dinucleotide phosphate in the cytosol. 12-methyl-3-oxo-tridecanoyl-ACPNADP+ oxidoreductase (EC 1.1.1.100), encoded by QX46_RS08030.
- acyl carrier protein + Carbon dioxide + Water + Myristoyl-ACP (n-C14:0ACP) + 2 Nicotinamide adenine dinucleotide phosphate => Dodecanoyl-ACP (n-C12:0ACP) + 3 proton + Malonyl-[acyl-carrier protein] + 2 Nicotinamide adenine dinucleotide phosphate - reduced in the cytosol. Fatty-acyl-ACP synthase (n-C14:0ACP), reversed, no gene assigned.
- Dodecanoyl-ACP (n-C12:0ACP) + proton + Malonyl-[acyl-carrier protein] => 3-Oxotetradecanoyl-[acyl-carrier protein] + acyl carrier protein + Carbon dioxide in the cytosol. 3-oxoacyl-[acyl-carrier-protein] synthase (n-C14:0) (EC 2.3.1.41), encoded by (QX46_RS08040 and QX46_RS08020) or QX46_RS21645.
- 3-Oxotetradecanoyl-[acyl-carrier protein] + proton + Nicotinamide adenine dinucleotide phosphate - reduced <=> (R)-3-Hydroxytetradecanoyl-[acyl-carrier protein] + Nicotinamide adenine dinucleotide phosphate in the cytosol. 3-oxoacyl-[acyl-carrier-protein] reductase (n-C14:0) (EC 1.1.1.100), encoded by QX46_RS08030.
- (R)-3-Hydroxytetradecanoyl-[acyl-carrier protein] => Water + trans-Tetradec-2-enoyl-[acyl-carrier protein] in the cytosol. 3-hydroxyacyl-[acyl-carrier-protein] dehydratase (n-C14:0) (EC 4.2.1.59), no gene assigned.
- proton + Nicotinamide adenine dinucleotide - reduced + trans-Tetradec-2-enoyl-[acyl-carrier protein] => Myristoyl-ACP (n-C14:0ACP) + Nicotinamide adenine dinucleotide in the cytosol. enoyl-[acyl-carrier-protein] reductase (NADH) (n-C14:0) (EC 1.3.1.9), encoded by QX46_RS10695.
- proton + Malonyl-[acyl-carrier protein] + Myristoyl-ACP (n-C14:0ACP) => 3-Oxohexadecanoyl-[acyl-carrier protein] + acyl carrier protein + Carbon dioxide in the cytosol. 3-oxoacyl-[acyl-carrier-protein] synthase (n-C16:0) (EC 2.3.1.41), encoded by (QX46_RS08020 and QX46_RS08040) or QX46_RS21645.
- 3-Oxohexadecanoyl-[acyl-carrier protein] + proton + Nicotinamide adenine dinucleotide phosphate - reduced <=> R-3-hydroxypalmitoyl-[acyl-carrier protein] + Nicotinamide adenine dinucleotide phosphate in the cytosol. 3-oxoacyl-[acyl-carrier-protein] reductase (n-C16:0) (EC 1.1.1.100), encoded by QX46_RS08030.
- R-3-hydroxypalmitoyl-[acyl-carrier protein] => Water + trans-Hexadec-2-enoyl-[acyl-carrier protein] in the cytosol. 3-hydroxyacyl-[acyl-carrier-protein] dehydratase (n-C16:0) (EC 4.2.1.59), no gene assigned.
- proton + Nicotinamide adenine dinucleotide - reduced + trans-Hexadec-2-enoyl-[acyl-carrier protein] => Nicotinamide adenine dinucleotide + Palmitoyl-ACP (n-C16:0ACP) in the cytosol. enoyl-[acyl-carrier-protein] reductase (NADH) (n-C16:0) (EC 1.3.1.9), encoded by QX46_RS10695.
- proton + Malonyl-[acyl-carrier protein] + Palmitoyl-ACP (n-C16:0ACP) => 3-Oxooctadecanoyl-[acyl-carrier protein] + acyl carrier protein + Carbon dioxide in the cytosol. 3-oxoacyl-[acyl-carrier-protein] synthase (n-C18:0) (EC 2.3.1.41), encoded by QX46_RS08020 and QX46_RS08040.
- 3-Oxooctadecanoyl-[acyl-carrier protein] + proton + Nicotinamide adenine dinucleotide phosphate - reduced <=> (R)-3-Hydroxyoctadecanoyl-[acyl-carrier protein] + Nicotinamide adenine dinucleotide phosphate in the cytosol. 3-oxoacyl-[acyl-carrier-protein] reductase (n-C18:0) (EC 1.1.1.100), encoded by QX46_RS08030.
- (R)-3-Hydroxyoctadecanoyl-[acyl-carrier protein] => Water + trans-octadec-2-enoyl-[acyl-carrier protein] in the cytosol. 3-hydroxyacyl-[acyl-carrier-protein] dehydratase (n-C18:0) (EC 4.2.1.59), no gene assigned.
- proton + Nicotinamide adenine dinucleotide - reduced + trans-octadec-2-enoyl-[acyl-carrier protein] => Nicotinamide adenine dinucleotide + Octadecanoyl-ACP (n-C18:0ACP) in the cytosol. enoyl-[acyl-carrier-protein] reductase (NADH) (n-C18:0) (EC 1.3.1.9), encoded by QX46_RS10695.
- proton + Malonyl-[acyl-carrier protein] + Octanoyl-ACP (n-C8:0ACP) => 3-Oxodecanoyl-[acyl-carrier protein] + acyl carrier protein + Carbon dioxide in the cytosol. 3-oxoacyl-[acyl-carrier-protein] synthase (n-C10:0) (EC 2.3.1.41), encoded by (QX46_RS08040 and QX46_RS08020) or QX46_RS21645.
- 3-Oxodecanoyl-[acyl-carrier protein] + proton + Nicotinamide adenine dinucleotide phosphate - reduced <=> (R)-3-Hydroxydecanoyl-[acyl-carrier protein] + Nicotinamide adenine dinucleotide phosphate in the cytosol. 3-oxoacyl-[acyl-carrier-protein] reductase (n-C10:0) (EC 1.1.1.100), encoded by QX46_RS08030.
- (R)-3-Hydroxydecanoyl-[acyl-carrier protein] => Water + trans-Dec-2-enoyl-[acyl-carrier protein] in the cytosol. 3-hydroxyacyl-[acyl-carrier-protein] dehydratase (n-C10:0) (EC 4.2.1.59), no gene assigned.
- proton + Nicotinamide adenine dinucleotide - reduced + trans-Dec-2-enoyl-[acyl-carrier protein] => Decanoyl-ACP (n-C10:0ACP) + Nicotinamide adenine dinucleotide in the cytosol. enoyl-[acyl-carrier-protein] reductase (NADH) (n-C10:0) (EC 1.3.1.9), encoded by QX46_RS10695.
- Decanoyl-ACP (n-C10:0ACP) + proton + Malonyl-[acyl-carrier protein] => 3-Oxododecanoyl-[acyl-carrier protein] + acyl carrier protein + Carbon dioxide in the cytosol. 3-oxoacyl-[acyl-carrier-protein] synthase (n-C12:0) (EC 2.3.1.41), encoded by (QX46_RS08020 and QX46_RS08040) or QX46_RS21645.
- 3-Oxododecanoyl-[acyl-carrier protein] + proton + Nicotinamide adenine dinucleotide phosphate - reduced <=> (R)-3-Hydroxydodecanoyl-[acyl-carrier protein] + Nicotinamide adenine dinucleotide phosphate in the cytosol. 3-oxoacyl-[acyl-carrier-protein] reductase (n-C12:0) (EC 1.1.1.100), encoded by QX46_RS08030.
- (R)-3-Hydroxydodecanoyl-[acyl-carrier protein] => Water + trans-Dodec-2-enoyl-[acyl-carrier protein] in the cytosol. 3-hydroxyacyl-[acyl-carrier-protein] dehydratase (n-C12:0) (EC 4.2.1.59), no gene assigned.
- proton + Nicotinamide adenine dinucleotide - reduced + trans-Dodec-2-enoyl-[acyl-carrier protein] => Dodecanoyl-ACP (n-C12:0ACP) + Nicotinamide adenine dinucleotide in the cytosol. enoyl-[acyl-carrier-protein] reductase (NADH) (n-C12:0) (EC 1.3.1.9), encoded by QX46_RS10695.
- 10-methyl-dodecanoyl-ACP + proton + Malonyl-[acyl-carrier protein] => 12-methyl-3-oxo-tetra-decanoyl-ACP + acyl carrier protein + Carbon dioxide in the cytosol. 10-methyl-dodecanoyl-ACPmalonyl-[acyl-carrier-protein] C-acyltransferase (decarboxylating) (EC 2.3.1.41), encoded by QX46_RS08020 and QX46_RS08040.
- 12-methyl-3-oxo-tetra-decanoyl-ACP + proton + Nicotinamide adenine dinucleotide phosphate - reduced <=> 12-methyl-3-hydroxy-tetra-decanoyl-ACP + Nicotinamide adenine dinucleotide phosphate in the cytosol. 12-methyl-3-oxo-tetra-decanoyl-ACPNADP+ oxidoreductase (EC 1.1.1.100), encoded by QX46_RS08030.
- 12-methyl-3-hydroxy-tetra-decanoyl-ACP => 12-methyl-trans-tetra-dec-2-enoyl-ACP + Water in the cytosol. 12-methyl-3-hydroxy-tetra-decanoyl-ACP hydro-lyase (EC 4.2.1.59), no gene assigned.
- 12-methyl-trans-tetra-dec-2-enoyl-ACP + proton + Nicotinamide adenine dinucleotide - reduced => 12-methyl-tetra-decanoyl-ACP + Nicotinamide adenine dinucleotide in the cytosol. 12-methyl-trans-tetra-dec-2-enoyl-ACPNAD+ oxidoreductase (A-specific) (EC 1.3.1.9), encoded by QX46_RS10695.
- 12-methyl-tetra-decanoyl-ACP + proton + Malonyl-[acyl-carrier protein] => 14-methyl-3-oxo-hexa-decanoyl-ACP + acyl carrier protein + Carbon dioxide in the cytosol. 12-methyl-tetra-decanoyl-ACPmalonyl-[acyl-carrier-protein] C-acyltransferase (decarboxylating) (EC 2.3.1.41), encoded by QX46_RS08040 and QX46_RS08020.
- 14-methyl-3-oxo-hexa-decanoyl-ACP + proton + Nicotinamide adenine dinucleotide phosphate - reduced <=> 14-methyl-3-hydroxy-hexa-decanoyl-ACP + Nicotinamide adenine dinucleotide phosphate in the cytosol. 14-methyl-3-oxo-hexa-decanoyl-ACPNADP+ oxidoreductase (EC 1.1.1.100), encoded by QX46_RS08030.
- 14-methyl-3-hydroxy-hexa-decanoyl-ACP => 14-methyl-trans-hexa-dec-2-enoyl-ACP + Water in the cytosol. 14-methyl-3-hydroxy-hexa-decanoyl-ACP hydro-lyase (EC 4.2.1.59), no gene assigned.
- 14-methyl-trans-hexa-dec-2-enoyl-ACP + proton + Nicotinamide adenine dinucleotide - reduced => 14-methyl-hexa-decanoyl-ACP + Nicotinamide adenine dinucleotide in the cytosol. 14-methyl-trans-hexa-dec-2-enoyl-ACPNAD+ oxidoreductase (A-specific) (EC 1.3.1.9), encoded by QX46_RS10695.
- 11-methyl-dodecanoyl-ACP + proton + Malonyl-[acyl-carrier protein] => 13-methyl-3-oxo-tetra-decanoyl-ACP + acyl carrier protein + Carbon dioxide in the cytosol. 11-methyl-dodecanoyl-ACPmalonyl-[acyl-carrier-protein] C-acyltransferase (decarboxylating) (EC 2.3.1.41), encoded by QX46_RS08040 and QX46_RS08020.
- 13-methyl-3-oxo-tetra-decanoyl-ACP + proton + Nicotinamide adenine dinucleotide phosphate - reduced <=> 13-methyl-3-hydroxy-tetra-decanoyl-ACP + Nicotinamide adenine dinucleotide phosphate in the cytosol. 13-methyl-3-oxo-tetra-decanoyl-ACPNADP+ oxidoreductase (EC 1.1.1.100), encoded by QX46_RS08030.
- 13-methyl-3-hydroxy-tetra-decanoyl-ACP => 13-methyl-trans-tetra-dec-2-enoyl-ACP + Water in the cytosol. 13-methyl-3-hydroxy-tetra-decanoyl-ACP hydro-lyase (EC 4.2.1.59), no gene assigned.
- 13-methyl-trans-tetra-dec-2-enoyl-ACP + proton + Nicotinamide adenine dinucleotide - reduced => 13-methyl-tetra-decanoyl-ACP + Nicotinamide adenine dinucleotide in the cytosol. 13-methyl-trans-tetra-dec-2-enoyl-ACPNAD+ oxidoreductase (A-specific) (EC 1.3.1.9), encoded by QX46_RS10695.
- 13-methyl-tetra-decanoyl-ACP + proton + Malonyl-[acyl-carrier protein] => 15-methyl-3-oxo-hexa-decanoyl-ACP + acyl carrier protein + Carbon dioxide in the cytosol. 13-methyl-tetra-decanoyl-ACPmalonyl-[acyl-carrier-protein] C-acyltransferase (decarboxylating) (EC 2.3.1.41), encoded by QX46_RS08040 and QX46_RS08020.
- 15-methyl-3-oxo-hexa-decanoyl-ACP + proton + Nicotinamide adenine dinucleotide phosphate - reduced <=> 15-methyl-3-hydroxy-hexa-decanoyl-ACP + Nicotinamide adenine dinucleotide phosphate in the cytosol. 15-methyl-3-oxo-hexa-decanoyl-ACPNADP+ oxidoreductase (EC 1.1.1.100), encoded by QX46_RS08030.
- 15-methyl-3-hydroxy-hexa-decanoyl-ACP => 15-methyl-trans-hexa-dec-2-enoyl-ACP + Water in the cytosol. 15-methyl-3-hydroxy-hexa-decanoyl-ACP hydro-lyase (EC 4.2.1.59), no gene assigned.
- 15-methyl-trans-hexa-dec-2-enoyl-ACP + proton + Nicotinamide adenine dinucleotide - reduced => 15-methyl-hexa-decanoyl-ACP + Nicotinamide adenine dinucleotide in the cytosol. 15-methyl-trans-hexa-dec-2-enoyl-ACPNAD+ oxidoreductase (A-specific) (EC 1.3.1.9), encoded by QX46_RS10695.
- 12-methyl-tridecanoyl-ACP + proton + Malonyl-[acyl-carrier protein] => 14-methyl-3-oxo-pentadecanoyl-ACP + acyl carrier protein + Carbon dioxide in the cytosol. 12-methyl-tridecanoyl-ACPmalonyl-[acyl-carrier-protein] C-acyltransferase (decarboxylating) (EC 2.3.1.41), encoded by QX46_RS08040 and QX46_RS08020.
- 14-methyl-3-oxo-pentadecanoyl-ACP + proton + Nicotinamide adenine dinucleotide phosphate - reduced <=> 14-methyl-3-hydroxy-pentadecanoyl-ACP + Nicotinamide adenine dinucleotide phosphate in the cytosol. 14-methyl-3-oxo-pentadecanoyl-ACPNADP+ oxidoreductase (EC 1.1.1.100), encoded by QX46_RS08030.
- 2-methylpropionyl-ACP,isobutyryl-ACP + proton + Malonyl-[acyl-carrier protein] => 4-methyl-3-oxo-pentanoyl-ACP + acyl carrier protein + Carbon dioxide in the cytosol. 2-methylpropionyl-ACPmalonyl-[acyl-carrier-protein] C-acyltransferase (decarboxylating) (EC 2.3.1.41), encoded by QX46_RS08040 and QX46_RS08020.
- 4-methyl-3-oxo-pentanoyl-ACP + proton + Nicotinamide adenine dinucleotide phosphate - reduced <=> 4-methyl-3-hydroxy-pentanoyl-ACP + Nicotinamide adenine dinucleotide phosphate in the cytosol. 4-methyl-3-oxo-pentanoyl-ACPNADP+ oxidoreductase (EC 1.1.1.100), encoded by QX46_RS08030.
- 3-methylbutanoyl-ACP,isovaleryl-ACP + proton + Malonyl-[acyl-carrier protein] => 5-methyl-3-oxo-hexanoyl-ACP + acyl carrier protein + Carbon dioxide in the cytosol. 3-methylbutanoyl-ACPmalonyl-[acyl-carrier-protein] C-acyltransferase (decarboxylating) (EC 2.3.1.41), encoded by QX46_RS08040 and QX46_RS08020.
- 5-methyl-3-oxo-hexanoyl-ACP + proton + Nicotinamide adenine dinucleotide phosphate - reduced <=> 5-methyl-3-hydroxy-hexanoyl-ACP + Nicotinamide adenine dinucleotide phosphate in the cytosol. 5-methyl-3-oxo-hexanoyl-ACPNADP+ oxidoreductase (EC 1.1.1.100), encoded by QX46_RS08030.
- 5-methyl-3-hydroxy-hexanoyl-ACP => 5-methyl-trans-hex-2-enoyl-ACP + Water in the cytosol. 5-methyl-3-hydroxy-hexanoyl-ACP hydro-lyase (EC 4.2.1.59), no gene assigned.
- 5-methyl-trans-hex-2-enoyl-ACP + proton + Nicotinamide adenine dinucleotide - reduced => 5-methyl-hexanoyl-ACP + Nicotinamide adenine dinucleotide in the cytosol. 5-methyl-trans-hex-2-enoyl-ACPNAD+ oxidoreductase (A-specific) (EC 1.3.1.9), encoded by QX46_RS10695.
- 5-methyl-hexanoyl-ACP + proton + Malonyl-[acyl-carrier protein] => 7-methyl-3-oxo-octanoyl-ACP + acyl carrier protein + Carbon dioxide in the cytosol. 5-methyl-hexanoyl-ACPmalonyl-[acyl-carrier-protein] C-acyltransferase (decarboxylating) (EC 2.3.1.41), encoded by QX46_RS08040 and QX46_RS08020.
- 7-methyl-3-oxo-octanoyl-ACP + proton + Nicotinamide adenine dinucleotide phosphate - reduced <=> 7-methyl-3-hydroxy-octanoyl-ACP + Nicotinamide adenine dinucleotide phosphate in the cytosol. 7-methyl-3-oxo-octanoyl-ACPNADP+ oxidoreductase (EC 1.1.1.100), encoded by QX46_RS08030.
- 7-methyl-3-hydroxy-octanoyl-ACP => 7-methyl-trans-oct-2-enoyl-ACP + Water in the cytosol. 7-methyl-3-hydroxy-octanoyl-ACP hydro-lyase (EC 4.2.1.59), no gene assigned.
- 7-methyl-trans-oct-2-enoyl-ACP + proton + Nicotinamide adenine dinucleotide - reduced => 7-methyl-octanoyl-ACP + Nicotinamide adenine dinucleotide in the cytosol. 7-methyl-trans-oct-2-enoyl-ACPNAD+ oxidoreductase (A-specific) (EC 1.3.1.9), encoded by QX46_RS10695.
- 7-methyl-octanoyl-ACP + proton + Malonyl-[acyl-carrier protein] => 9-methyl-3-oxo-decanoyl-ACP + acyl carrier protein + Carbon dioxide in the cytosol. 7-methyl-octanoyl-ACPmalonyl-[acyl-carrier-protein] C-acyltransferase (decarboxylating) (EC 2.3.1.41), encoded by QX46_RS08040 and QX46_RS08020.
- 9-methyl-3-oxo-decanoyl-ACP + proton + Nicotinamide adenine dinucleotide phosphate - reduced <=> 9-methyl-3-hydroxy-decanoyl-ACP + Nicotinamide adenine dinucleotide phosphate in the cytosol. 9-methyl-3-oxo-decanoyl-ACPNADP+ oxidoreductase (EC 1.1.1.100), encoded by QX46_RS08030.
- 9-methyl-3-hydroxy-decanoyl-ACP => 9-methyl-trans-dec-2-enoyl-ACP + Water in the cytosol. 9-methyl-3-hydroxy-decanoyl-ACP hydro-lyase (EC 4.2.1.59), no gene assigned.
- 9-methyl-trans-dec-2-enoyl-ACP + proton + Nicotinamide adenine dinucleotide - reduced => 9-methyl-decanoyl-ACP + Nicotinamide adenine dinucleotide in the cytosol. 9-methyl-trans-dec-2-enoyl-ACPNAD+ oxidoreductase (A-specific) (EC 1.3.1.9), encoded by QX46_RS10695.
- 9-methyl-decanoyl-ACP + proton + Malonyl-[acyl-carrier protein] => 11-methyl-3-oxo-dodecanoyl-ACP + acyl carrier protein + Carbon dioxide in the cytosol. 9-methyl-decanoyl-ACPmalonyl-[acyl-carrier-protein] C-acyltransferase (decarboxylating) (EC 2.3.1.41), encoded by QX46_RS08040 and QX46_RS08020.
- 11-methyl-3-oxo-dodecanoyl-ACP + proton + Nicotinamide adenine dinucleotide phosphate - reduced <=> 11-methyl-3-hydroxy-dodecanoyl-ACP + Nicotinamide adenine dinucleotide phosphate in the cytosol. 11-methyl-3-oxo-dodecanoyl-ACPNADP+ oxidoreductase (EC 1.1.1.100), encoded by QX46_RS08030.
- 11-methyl-3-hydroxy-dodecanoyl-ACP => 11-methyl-trans-dodec-2-enoyl-ACP + Water in the cytosol. 11-methyl-3-hydroxy-dodecanoyl-ACP hydro-lyase (EC 4.2.1.59), no gene assigned.
- 11-methyl-trans-dodec-2-enoyl-ACP + proton + Nicotinamide adenine dinucleotide - reduced => 11-methyl-dodecanoyl-ACP + Nicotinamide adenine dinucleotide in the cytosol. 11-methyl-trans-dodec-2-enoyl-ACPNAD+ oxidoreductase (A-specific) (EC 1.3.1.9), encoded by QX46_RS10695.
- 2-methylbutanoyl-ACP,2-methylbutyryl-ACP + proton + Malonyl-[acyl-carrier protein] => 4-methyl-3-oxo-hexanoyl-ACP + acyl carrier protein + Carbon dioxide in the cytosol. 4-methyl-3-oxo-hexanoyl-ACPmalonyl-[acyl-carrier-protein] C-acyltransferase (decarboxylating) (EC 2.3.1.41), encoded by QX46_RS08020 and QX46_RS08040.
- 4-methyl-3-oxo-hexanoyl-ACP + proton + Nicotinamide adenine dinucleotide phosphate - reduced <=> 4-methyl-3-hydroxy-hexanoyl-ACP + Nicotinamide adenine dinucleotide phosphate in the cytosol. 4-methyl-3-oxo-hexanoyl-ACPNADP+ oxidoreductase (EC 1.1.1.100), encoded by QX46_RS08030.
- 4-methyl-3-hydroxy-hexanoyl-ACP => 4-methyl-trans-hex-2-enoyl-ACP + Water in the cytosol. 4-methyl-3-hydroxy-hexanoyl-ACP hydro-lyase (EC 4.2.1.59), no gene assigned.
- 4-methyl-trans-hex-2-enoyl-ACP + proton + Nicotinamide adenine dinucleotide - reduced => 4-methyl-hexanoyl-ACP + Nicotinamide adenine dinucleotide in the cytosol. 4-methyl-trans-hex-2-enoyl-ACPNAD+ oxidoreductase (A-specific) (EC 1.3.1.9), encoded by QX46_RS10695.
- 4-methyl-hexanoyl-ACP + proton + Malonyl-[acyl-carrier protein] => 6-methyl-3-oxo-octanoyl-ACP + acyl carrier protein + Carbon dioxide in the cytosol. 4-methyl-hexanoyl-ACPmalonyl-[acyl-carrier-protein] C-acyltransferase (decarboxylating) (EC 2.3.1.41), encoded by QX46_RS08020 and QX46_RS08040.
- 6-methyl-3-oxo-octanoyl-ACP + proton + Nicotinamide adenine dinucleotide phosphate - reduced <=> 6-methyl-3-hydroxy-octanoyl-ACP + Nicotinamide adenine dinucleotide phosphate in the cytosol. 6-methyl-3-oxo-octanoyl-ACPNADP+ oxidoreductase (EC 1.1.1.100), encoded by QX46_RS08030.
- 6-methyl-3-hydroxy-octanoyl-ACP => 6-methyl-trans-oct-2-enoyl-ACP + Water in the cytosol. 6-methyl-3-hydroxy-octanoyl-ACP hydro-lyase (EC 4.2.1.59), no gene assigned.
- 6-methyl-trans-oct-2-enoyl-ACP + proton + Nicotinamide adenine dinucleotide - reduced => 6-methyl-octanoyl-ACP + Nicotinamide adenine dinucleotide in the cytosol. 6-methyl-trans-oct-2-enoyl-ACPNAD+ oxidoreductase (A-specific) (EC 1.3.1.9), encoded by QX46_RS10695.
- 6-methyl-octanoyl-ACP + proton + Malonyl-[acyl-carrier protein] => 8-methyl-3-oxo-decanoyl-ACP + acyl carrier protein + Carbon dioxide in the cytosol. 6-methyl-octanoyl-ACPmalonyl-[acyl-carrier-protein] C-acyltransferase (decarboxylating) (EC 2.3.1.41), encoded by QX46_RS08040 and QX46_RS08020.
- 8-methyl-3-oxo-decanoyl-ACP + proton + Nicotinamide adenine dinucleotide phosphate - reduced <=> 8-methyl-3-hydroxy-decanoyl-ACP + Nicotinamide adenine dinucleotide phosphate in the cytosol. 8-methyl-3-oxo-decanoyl-ACPNADP+ oxidoreductase (EC 1.1.1.100), encoded by QX46_RS08030.
- 8-methyl-3-hydroxy-decanoyl-ACP => 8-methyl-trans-dec-2-enoyl-ACP + Water in the cytosol. 8-methyl-3-hydroxy-decanoyl-ACP hydro-lyase (EC 4.2.1.59), no gene assigned.
- 8-methyl-trans-dec-2-enoyl-ACP + proton + Nicotinamide adenine dinucleotide - reduced => 8-methyl-decanoyl-ACP + Nicotinamide adenine dinucleotide in the cytosol. 8-methyl-trans-dec-2-enoyl-ACPNAD+ oxidoreductase (A-specific) (EC 1.3.1.9), encoded by QX46_RS10695.
- 8-methyl-decanoyl-ACP + proton + Malonyl-[acyl-carrier protein] => 10-methyl-3-oxo-dodecanoyl-ACP + acyl carrier protein + Carbon dioxide in the cytosol. 8-methyl-decanoyl-ACPmalonyl-[acyl-carrier-protein] C-acyltransferase (decarboxylating) (EC 2.3.1.41), encoded by QX46_RS08040 and QX46_RS08020.
- 10-methyl-3-oxo-dodecanoyl-ACP + proton + Nicotinamide adenine dinucleotide phosphate - reduced <=> 10-methyl-3-hydroxy-dodecanoyl-ACP + Nicotinamide adenine dinucleotide phosphate in the cytosol. 10-methyl-3-oxo-dodecanoyl-ACPNADP+ oxidoreductase (EC 1.1.1.100), encoded by QX46_RS08030.
- 10-methyl-3-hydroxy-dodecanoyl-ACP => 10-methyl-trans-dodec-2-enoyl-ACP + Water in the cytosol. 10-methyl-3-hydroxy-dodecanoyl-ACP hydro-lyase (EC 4.2.1.59), no gene assigned.
- 10-methyl-trans-dodec-2-enoyl-ACP + proton + Nicotinamide adenine dinucleotide - reduced => 10-methyl-dodecanoyl-ACP + Nicotinamide adenine dinucleotide in the cytosol. 10-methyl-trans-dodec-2-enoyl-ACPNAD+ oxidoreductase (A-specific) (EC 1.3.1.9), encoded by QX46_RS10695.
- 4-methyl-pentanoyl-ACP + proton + Malonyl-[acyl-carrier protein] => 6-methyl-3-oxo-heptanoyl-ACP + acyl carrier protein + Carbon dioxide in the cytosol. 4-methyl-pentanoyl-ACPmalonyl-[acyl-carrier-protein] C-acyltransferase (decarboxylating) (EC 2.3.1.41), encoded by QX46_RS08040 and QX46_RS08020.
- 6-methyl-3-oxo-heptanoyl-ACP + proton + Nicotinamide adenine dinucleotide phosphate - reduced <=> 6-methyl-3-hydroxy-heptanoyl-ACP + Nicotinamide adenine dinucleotide phosphate in the cytosol. 6-methyl-3-oxo-heptanoyl-ACPNADP+ oxidoreductase (EC 1.1.1.100), encoded by QX46_RS08030.
- Butyryl-ACP (n-C4:0ACP) + proton + Malonyl-[acyl-carrier protein] => 3-Oxohexanoyl-[acyl-carrier protein] + acyl carrier protein + Carbon dioxide in the cytosol. 3-oxoacyl-[acyl-carrier-protein] synthase (n-C6:0) (EC 2.3.1.41), encoded by (QX46_RS08020 and QX46_RS08040) or QX46_RS21645.
- 3-Oxohexanoyl-[acyl-carrier protein] + proton + Nicotinamide adenine dinucleotide phosphate - reduced <=> (R)-3-Hydroxyhexanoyl-[acyl-carrier protein] + Nicotinamide adenine dinucleotide phosphate in the cytosol. 3-oxoacyl-[acyl-carrier-protein] reductase (n-C6:0) (EC 1.1.1.100), encoded by QX46_RS08030.
- (R)-3-Hydroxyhexanoyl-[acyl-carrier protein] => Water + trans-Hex-2-enoyl-[acyl-carrier protein] in the cytosol. 3-hydroxyacyl-[acyl-carrier-protein] dehydratase (n-C6:0) (EC 4.2.1.59), no gene assigned.
- proton + Nicotinamide adenine dinucleotide - reduced + trans-Hex-2-enoyl-[acyl-carrier protein] => Hexanoyl-ACP (n-C6:0ACP) + Nicotinamide adenine dinucleotide in the cytosol. enoyl-[acyl-carrier-protein] reductase (NADH) (n-C6:0) (EC 1.3.1.9), encoded by QX46_RS10695.
- proton + Hexanoyl-ACP (n-C6:0ACP) + Malonyl-[acyl-carrier protein] => 3-Oxooctanoyl-[acyl-carrier protein] + acyl carrier protein + Carbon dioxide in the cytosol. 3-oxoacyl-[acyl-carrier-protein] synthase (n-C8:0) (EC 2.3.1.41), encoded by (QX46_RS08020 and QX46_RS08040) or QX46_RS21645.
- 3-Oxooctanoyl-[acyl-carrier protein] + proton + Nicotinamide adenine dinucleotide phosphate - reduced <=> (R)-3-Hydroxyoctanoyl-[acyl-carrier protein] + Nicotinamide adenine dinucleotide phosphate in the cytosol. 3-oxoacyl-[acyl-carrier-protein] reductase (n-C8:0) (EC 1.1.1.100), encoded by QX46_RS08030.
- (R)-3-Hydroxyoctanoyl-[acyl-carrier protein] => Water + trans-Oct-2-enoyl-[acyl-carrier protein] in the cytosol. 3-hydroxyacyl-[acyl-carrier-protein] dehydratase (n-C8:0) (EC 4.2.1.59), no gene assigned.
- proton + Nicotinamide adenine dinucleotide - reduced + trans-Oct-2-enoyl-[acyl-carrier protein] => Nicotinamide adenine dinucleotide + Octanoyl-ACP (n-C8:0ACP) in the cytosol. enoyl-[acyl-carrier-protein] reductase (NADH) (n-C8:0) (EC 1.3.1.9), encoded by QX46_RS10695.
- 6-methyl-heptanoyl-ACP + proton + Malonyl-[acyl-carrier protein] => 8-methyl-3-oxo-nonanoyl-ACP + acyl carrier protein + Carbon dioxide in the cytosol. 6-methyl-heptanoyl-ACPmalonyl-[acyl-carrier-protein] C-acyltransferase (decarboxylating) (EC 2.3.1.41), encoded by QX46_RS08020 and QX46_RS08040.
- 8-methyl-3-oxo-nonanoyl-ACP + proton + Nicotinamide adenine dinucleotide phosphate - reduced <=> 8-methyl-3-hydroxy-nonanoyl-ACP + Nicotinamide adenine dinucleotide phosphate in the cytosol. 8-methyl-3-oxo-nonanoyl-ACPNADP+ oxidoreductase (EC 1.1.1.100), encoded by QX46_RS08030.
- 8-methyl-nonanoyl-ACP + proton + Malonyl-[acyl-carrier protein] => 10-methyl-3-oxo-undecanoyl-ACP + acyl carrier protein + Carbon dioxide in the cytosol. 8-methyl-nonanoyl-ACPmalonyl-[acyl-carrier-protein] C-acyltransferase (decarboxylating) (EC 2.3.1.41), encoded by QX46_RS08040 and QX46_RS08020.
- 10-methyl-3-oxo-undecanoyl-ACP + proton + Nicotinamide adenine dinucleotide phosphate - reduced <=> 10-methyl-3-hydroxy-undecanoyl-ACP + Nicotinamide adenine dinucleotide phosphate in the cytosol. 10-methyl-3-oxo-undecanoyl-ACPNADP+ oxidoreductase (EC 1.1.1.100), encoded by QX46_RS08030.
- Acetyl-ACP + proton + Malonyl-[acyl-carrier protein] => acyl carrier protein + Acetoacetyl-ACP + Carbon dioxide in the cytosol. beta-ketoacyl-ACP synthase (EC 2.3.1.41), encoded by (QX46_RS08020 and QX46_RS08040) or QX46_RS21645.
- Acetoacetyl-ACP + proton + Nicotinamide adenine dinucleotide phosphate - reduced <=> (3R)-3-Hydroxyacyl-[acyl-carrier protein] + Nicotinamide adenine dinucleotide phosphate in the cytosol. 3-oxoacyl-[acyl-carrier-protein] reductase (n-C4:0) (EC 1.1.1.100), encoded by QX46_RS08030.
- (3R)-3-Hydroxyacyl-[acyl-carrier protein] => But-2-enoyl-[acyl-carrier protein] + Water in the cytosol. 3-hydroxyacyl-[acyl-carrier-protein] dehydratase (n-C4:0) (EC 4.2.1.59), no gene assigned.
- But-2-enoyl-[acyl-carrier protein] + proton + Nicotinamide adenine dinucleotide - reduced => Butyryl-ACP (n-C4:0ACP) + Nicotinamide adenine dinucleotide in the cytosol. enoyl-[acyl-carrier-protein] reductase (NADH) (n-C4:0) (EC 1.3.1.9), encoded by QX46_RS10695.
- 12-methyl-trans-tridec-2-enoyl-ACP + proton + Nicotinamide adenine dinucleotide - reduced => 12-methyl-tridecanoyl-ACP + Nicotinamide adenine dinucleotide in the cytosol. 12-methyl-trans-tridec-2-enoyl-ACPNAD+ oxidoreductase (A-specific) (EC 1.3.1.9), encoded by QX46_RS10695.
- 14-methyl-trans-pentadec-2-enoyl-ACP + proton + Nicotinamide adenine dinucleotide - reduced => 14-methyl-pentadecanoyl-ACP + Nicotinamide adenine dinucleotide in the cytosol. 14-methyl-trans-pentadec-2-enoyl-ACPNAD+ oxidoreductase (A-specific) (EC 1.3.1.9), encoded by QX46_RS10695.
- 4-methyl-trans-pent-2-enoyl-ACP + proton + Nicotinamide adenine dinucleotide - reduced => 4-methyl-pentanoyl-ACP + Nicotinamide adenine dinucleotide in the cytosol. 4-methyl-trans-pent-2-enoyl-ACPNAD+ oxidoreductase (A-specific) (EC 1.3.1.9), encoded by QX46_RS10695.
- 6-methyl-trans-hept-2-enoyl-ACP + proton + Nicotinamide adenine dinucleotide - reduced => 6-methyl-heptanoyl-ACP + Nicotinamide adenine dinucleotide in the cytosol. 6-methyl-trans-hept-2-enoyl-ACPNAD+ oxidoreductase (A-specific) (EC 1.3.1.9), encoded by QX46_RS10695.
- 8-methyl-trans-non-2-enoyl-ACP + proton + Nicotinamide adenine dinucleotide - reduced => 8-methyl-nonanoyl-ACP + Nicotinamide adenine dinucleotide in the cytosol. 8-methyl-trans-non-2-enoyl-ACPNAD+ oxidoreductase (A-specific) (EC 1.3.1.9), encoded by QX46_RS10695.
- 2-Methylprop-2-enoyl-CoA + Water => (S)-3-Hydroxyisobutyryl-CoA in the cytosol. 3-hydroxyacyl-CoA dehydratase (3-hydroxyisobutyryl-CoA) (EC 4.2.1.17), encoded by QX46_RS11500 or QX46_RS21595.
- 2-methylcrotonoyl-CoA(4-) + Water <=> (2S,3S)-3-hydroxy-2-methylbutanoyl-CoA(4-) in the cytosol. 2-Methylprop-2-enoyl-CoA (2-Methylbut-2-enoyl-CoA) (EC 4.2.1.17), encoded by QX46_RS21595 or QX46_RS11500.
- (2S,3S)-3-hydroxy-2-methylbutanoyl-CoA(4-) + Nicotinamide adenine dinucleotide <=> 2-methylacetoacetyl-CoA(4-) + proton + Nicotinamide adenine dinucleotide - reduced in the cytosol. 3-hydroxyacyl-CoA dehydrogenase (2-Methylacetoacetyl-CoA) (EC 1.1.1.35), encoded by (QX46_RS11500 or QX46_RS21595) and unknown gene.
- ATP + Coenzyme A + tetradecanoate (n-C14:0) => AMP + Diphosphate + Tetradecanoyl-CoA (n-C14:0CoA) in the cytosol. Fatty-Acid- Coenzyme A Ligase (Tetradecanoate) (EC 6.2.1.3), encoded by QX46_RS01375.
- ATP + Coenzyme A + Hexadecanoate (n-C16:0) => AMP + Palmitoyl-CoA (n-C16:0CoA) + Diphosphate in the cytosol. C160 Fatty Acid Activation (EC 6.2.1.3), encoded by QX46_RS01375.
- ATP + Coenzyme A + Hexadecenoate (n-C16:1) <=> AMP + Hexadecenoyl-CoA (n-C16:1CoA) + Diphosphate in the cytosol. Fatty-Acid- Coenzyme A Ligase (Hexadecenoate), encoded by QX46_RS01375.
- ATP + Coenzyme A + octadecanoate (n-C18:0) => AMP + Diphosphate + Stearoyl-CoA (n-C18:0CoA) in the cytosol. C180 Fatty Acid Activation (EC 6.2.1.3), encoded by QX46_RS01375.
- ATP + Coenzyme A + octadecenoate (n-C18:1) => AMP + Octadecenoyl-CoA (n-C18:1CoA) + Diphosphate in the cytosol. C181 Fatty Acid Activation (EC 6.2.1.3), encoded by QX46_RS01375.
- ATP + Coenzyme A + Fatty acid (Anteiso-C15:0) <=> fa4coa,Anteiso-C15:0 CoA Anteisopentadecanoyl-CoA + AMP + Diphosphate in the cytosol. fatty-acid--CoA ligase (ANTEISO15) (EC 6.2.1.3), encoded by QX46_RS01375.
- ATP + Coenzyme A + Fatty acid (Anteiso-C17:0) <=> fa12coa,Anteiso-C17:0 CoA Anteisoheptadecanoyl-CoA + AMP + Diphosphate in the cytosol. fatty-acid--CoA ligase (ANTEISO17) (EC 6.2.1.3), encoded by QX46_RS01375.
- ATP + Coenzyme A + Fatty acid (Iso-C14:0) <=> AMP + fa1coa,Iso-C14:0 CoA Isotetradecanoyl-CoA + Diphosphate in the cytosol. fatty-acid--CoA ligase (ISO14) (EC 6.2.1.3), encoded by QX46_RS01375.
- ATP + Coenzyme A + Fatty acid (Iso-C15:0) <=> AMP + fa3coa,Iso-C15:0 CoA Isopentadecanoyl-CoA + Diphosphate in the cytosol. fatty-acid--CoA ligase (ISO15) (EC 6.2.1.3), encoded by QX46_RS01375.
- ATP + Coenzyme A + Fatty acid (iso-C16:0) <=> AMP + fa6coa,Iso-C16:0 CoA Isohexadecanoyl-CoA + Diphosphate in the cytosol. fatty-acid--CoA ligase (ISO16) (EC 6.2.1.3), encoded by QX46_RS01375.
- ATP + Coenzyme A + Fatty acid (Iso-C17:0) <=> AMP + fa11coa, Iso-C17:0 CoA Isoheptadecanoyl-CoA + Diphosphate in the cytosol. fatty-acid--CoA ligase (ISO17) (EC 6.2.1.3), encoded by QX46_RS01375.
- Acetoacetyl-CoA + proton + Nicotinamide adenine dinucleotide - reduced <=> (S)-3-hydroxybutanoyl-CoA(4-) + Nicotinamide adenine dinucleotide in the cytosol. 3-hydroxyacyl-CoA dehydrogenase (acetoacetyl-CoA) (EC 1.1.1.35), encoded by (QX46_RS21595 or QX46_RS11500) and unknown gene.
- (S)-3-hydroxybutanoyl-CoA(4-) <=> crotonoyl-CoA(4-) + Water in the cytosol. 3-hydroxyacyl-CoA dehydratase (3-hydroxybutanoyl-CoA) (EC 4.2.1.17), encoded by QX46_RS11500 or QX46_RS21595.
- 3-Oxohexanoyl-CoA + proton + Nicotinamide adenine dinucleotide - reduced <=> (S)-3-Hydroxyhexanoyl-CoA + Nicotinamide adenine dinucleotide in the cytosol. 3-hydroxyacyl-CoA dehydrogenase (3-oxohexanoyl-CoA) (EC 1.1.1.35), encoded by (QX46_RS11500 or QX46_RS21595) and unknown gene.
- 3-Oxooctanoyl-CoA + proton + Nicotinamide adenine dinucleotide - reduced <=> (S)-3-Hydroxyoctanoyl-CoA + Nicotinamide adenine dinucleotide in the cytosol. 3-hydroxyacyl-CoA dehydrogenase (3-oxooctanoyl-CoA) (EC 1.1.1.35), encoded by (QX46_RS11500 or QX46_RS21595) and unknown gene.
- (S)-3-Hydroxyoctanoyl-CoA <=> Water + trans-Oct-2-enoyl-CoA in the cytosol. 3-hydroxyacyl-CoA dehydratase (3-hydroxyoctanoyl-CoA) (EC 4.2.1.17), encoded by QX46_RS21595 or QX46_RS11500.
- 3-Oxodecanoyl-CoA + proton + Nicotinamide adenine dinucleotide - reduced <=> (S)-3-Hydroxydecanoyl-CoA + Nicotinamide adenine dinucleotide in the cytosol. 3-hydroxyacyl-CoA dehydrogenase (3-oxodecanoyl-CoA) (EC 1.1.1.35), encoded by (QX46_RS21595 or QX46_RS11500) and unknown gene.
- (S)-3-Hydroxydecanoyl-CoA <=> trans-Dec-2-enoyl-CoA + Water in the cytosol. 3-hydroxyacyl-CoA dehydratase (3-hydroxydecanoyl-CoA) (EC 4.2.1.17), encoded by QX46_RS11500 or QX46_RS21595.
- 3-Oxododecanoyl-CoA + proton + Nicotinamide adenine dinucleotide - reduced <=> (S)-3-Hydroxydodecanoyl-CoA + Nicotinamide adenine dinucleotide in the cytosol. 3-hydroxyacyl-CoA dehydrogenase (3-oxododecanoyl-CoA) (EC 1.1.1.35), encoded by unknown gene and (QX46_RS11500 or QX46_RS21595).
- (S)-3-Hydroxydodecanoyl-CoA <=> trans-Dodec-2-enoyl-CoA + Water in the cytosol. 3-hydroxyacyl-CoA dehydratase (3-hydroxydodecanoyl-CoA) (EC 4.2.1.17), encoded by QX46_RS21595 or QX46_RS11500.
- 3-Oxotetradecanoyl-CoA + proton + Nicotinamide adenine dinucleotide - reduced <=> (S)-3-Hydroxytetradecanoyl-CoA + Nicotinamide adenine dinucleotide in the cytosol. 3-hydroxyacyl-CoA dehydrogenase (3-oxotetradecanoyl-CoA) (EC 1.1.1.35), encoded by (QX46_RS11500 or QX46_RS21595) and unknown gene.
- (S)-3-Hydroxytetradecanoyl-CoA <=> Water + trans-Tetradec-2-enoyl-CoA in the cytosol. 3-hydroxyacyl-CoA dehydratase (3-hydroxytetradecanoyl-CoA) (EC 4.2.1.17), encoded by QX46_RS21595 or QX46_RS11500.
- 3-oxopalmitoyl-CoA(4-) + proton + Nicotinamide adenine dinucleotide - reduced <=> (S)-3-Hydroxyhexadecanoyl-CoA + Nicotinamide adenine dinucleotide in the cytosol. 3-hydroxyacyl-CoA dehydrogenase (3-oxohexadecanoyl-CoA) (EC 1.1.1.35), encoded by unknown gene and (QX46_RS21595 or QX46_RS11500).
- (S)-3-Hydroxyhexadecanoyl-CoA <=> Water + trans-Hexadec-2-enoyl-CoA in the cytosol. 3-hydroxyacyl-CoA dehydratase (3-hydroxyhexadecanoyl-CoA) (EC 4.2.1.17), encoded by QX46_RS21595 or QX46_RS11500.
- (3S)-3-Hydroxyadipyl-CoA + Nicotinamide adenine dinucleotide => proton + Nicotinamide adenine dinucleotide - reduced + 3-Oxoadipyl-CoA in the cytosol. 3-hydroxyadipyl-CoA dehydrogenase (NADH) (EC 1.1.1.35), encoded by (QX46_RS11500 or QX46_RS21595) and unknown gene.

Subsystem: Fatty acid synthesis